Cofactor and Prosthetic Group Metabolism in an organism or community that the file does not name
Subsystem of SRR9205966.asm1 (Gibbons-Lab/2021_microbiome_course_data), a genome-scale metabolic model of an organism or community that the file does not name. It holds 15 reactions and 19 genes.
The model file names no subsystems; reactions are grouped by the subsystem or pathway that their identifiers have in BiGG, VMH, KEGG or MetaCyc, so a group may be only a fragment of its pathway.

reaction | equation | compartment | EC | gene rule | PMID
GTPCII_1: GTP cyclohydrolase II | GTP + 3 H2O → 2 5 Diamino 6 hydroxy 4 5 phosphoribosylamino pyrimidine + Formate + 2 H+ + Diphosphate | cytosol | - | k141_75_42 | -
GTPDPK_1: ATP:GTP 3'-diphosphotransferase | ATP + GTP → AMP + Guanosine 3'-diphosphate 5'-triphosphate + H+ | cytosol | 2.7.6.5 | k141_75_93 | -
NMNHYD_1: Nicotinamide ribonucleotide phosphohydrolase | H2O + NMN → Phosphate + N Ribosylnicotinamide | cytosol | - | k141_50_87 | -
PNP_1: Purine-nucleoside phosphorylase | Phosphate + N Ribosylnicotinamide ⇌ Nicotinamide + Alpha-D-Ribose 1-phosphate + H+ | cytosol | - | k141_73_23 | -
NP1_1: Nucleotide phosphatase | Nicotinate D-ribonucleoside + Phosphate ⇌ Nicotinate + Alpha-D-Ribose 1-phosphate + H+ | cytosol | - | k141_73_23 | -
PANTS_1: Pantothenate synthase | Beta-Alanine + ATP + (R)-Pantoate → AMP + (R)-Pantothenate + Diphosphate + H+ | cytosol | - | k141_30_72 | -
PPNCL2_1: Phosphopantothenate-cysteine ligase | D-4'-Phosphopantothenate + CTP + L-Cysteine → N-((R)-4-Phosphopantothenoyl)-L-cysteine + CMP + Diphosphate + H+ | cytosol | - | k141_50_38 | -
RBFSa_1: Riboflavin synthase | 4-(1-D-Ribitylamino)-5-aminouracil + 3,4-dihydroxy-2-butanone 4-phosphate → 6,7-Dimethyl-8-(1-D-ribityl)lumazine + 2 H2O + Phosphate | cytosol | - | k141_64_36 | -
SMIA1: Staphyloferrin A Mediated Iron Acquisition | Fe2+ + Staphyloferrin A ⇌ Iron bound extracellular staphyloferrin A | extracellular space | - | k141_50_77 | -
SMIB1: Staphyloferrin B Mediated Iron Acquisition | Fe2+ + Staphyloferrin B ⇌ Iron bound extracellular staphyloferrin B | extracellular space | - | k141_50_77 | -
SPODM_1: Superoxide dismutase | 2 Superoxide anion + 2 H+ → Hydrogen peroxide + O2 | cytosol | - | k141_46_7 | -
THIORDXi: Hydrogen peroxide reductase (thioredoxin) | Hydrogen peroxide + Reduced thioredoxin → 2 H2O + Oxidized thioredoxin | cytosol | 1.11.1.15, 1.11.1.16 | k141_23_41 or k141_73_36 or k141_75_50 or (k141_23_41 and k141_49_197) or (k141_23_41 and k141_73_36) or (k141_73_36 and k141_75_50) or (k141_73_36 and k141_75_90) or (k141_23_40 and k141_23_41 and k141_73_36) | -
GCCa_1: Glycine-cleavage complex | GcvH N6-(lipoyl)lysine + Glycine + H+ → CO2 + S-Aminomethyldihydrolipoylprotein (gcvH) | cytosol | - | k141_50_28 and k141_64_1 | -
GCCb_1: Glycine cleavage complex | S-Aminomethyldihydrolipoylprotein (gcvH) + 5,6,7,8-Tetrahydrofolate → Dihydrolipolprotein (gcvH) + 5,10-Methylenetetrahydrofolate + Ammonium | cytosol | - | k141_1_175 and k141_50_28 | -
GCCc_1: Glycine-cleavage complex | Dihydrolipolprotein (gcvH) + NAD+ ⇌ GcvH N6-(lipoyl)lysine + H+ + NADH | cytosol | - | k141_50_28 and k141_75_69 | -